Transport reactions in Homo sapiens (part 5 of 19)
Subsystem of Generic genome-scale metabolic model of Homo sapiens (saracardoso/Metabolic_Models), a genome-scale metabolic model of Homo sapiens. It holds 4035 reactions and 586 genes.

660. HMR_6248
   estrone 3-sulfate [extracellular] -> estrone 3-sulfate [cytosol]
   Genes: SLCO2B1
   Evidence: PMID 12883891, 12856180, 11023036, 1554704, 18021224, 4553030, 793184, 8725559, 8781017, 12739169

661. HMR_7946
   estrone 3-sulfate [extracellular] + 2 Na+ [extracellular] -> estrone 3-sulfate [cytosol] + 2 Na+ [cytosol]
   Genes: SLC10A1 or SLC10A2

662. Estrone-Sulphate Transport by ABCa8
   ATP [cytosol] + estrone 3-sulfate [extracellular] + H2O [cytosol] -> ADP [cytosol] + estrone 3-sulfate [cytosol] + H+ [cytosol] + Pi [cytosol]
   Genes: ABCA8

663. HMR_4862
   Pi [mitochondria] + succinate [cytosol] -> Pi [cytosol] + succinate [mitochondria]
   Genes: SLC25A10
   Evidence: PMID 14598172, 10585886, 4424886, 4441366, 5099217, 8329439

664. HMR_6987
   succinate [cytosol] <-> succinate [peroxisome]

665. HMR_4865
   malate [cytosol] + Pi [mitochondria] -> malate [mitochondria] + Pi [cytosol]
   Genes: SLC25A10
   Evidence: PMID 14598172, 10585886, 4424886, 4441366, 5099217, 8329439

666. Transport Reaction for Malate
   malate [peroxisome] <-> malate [cytosol]
   Evidence: PMID 17173541

667. Transport of L-Malate
   malate [extracellular] <-> malate [cytosol]

668. Transport of 2-Hydroxy-Glutarate, Extracellular, Antiport
   AKG [extracellular] + 2-Hydroxy-Glutarate [cytosol] <-> AKG [cytosol] + 2-Hydroxy-Glutarate [extracellular]
   Genes: SLC22A8

669. Transport of Glutarate, Extracellular, Antiport
   AKG [extracellular] + Glutarate [cytosol] <-> AKG [cytosol] + Glutarate [extracellular]
   Genes: SLC22A8

670. Transport by Oat1/Oat3 into Extracellular Space
   AKG [cytosol] + 5-hydroxytryptophol [extracellular] <-> 5-hydroxytryptophol [cytosol] + AKG [extracellular]
   Genes: SLC22A8 or SLC22A6
   Evidence: PMID 14737013

671. HMR_4738
   2-aminoadipate 6-semialdehyde [cytosol] + L-2-aminoadipate [mitochondria] <-> 2-aminoadipate 6-semialdehyde [mitochondria] + L-2-aminoadipate [cytosol]

672. Transport of L-2-Aminoadipate
   L-2-aminoadipate [extracellular] <-> L-2-aminoadipate [cytosol]

673. HMR_4977
   acetoacetate [cytosol] + H+ [cytosol] -> acetoacetate [mitochondria] + H+ [mitochondria]
   Genes: SLC16A1
   Evidence: PMID 12739169, 18305372

674. Acetoacetate Intracellular Transport Unknown Mechanism, EC 2.3.1.16
   acetoacetate [cytosol] <-> acetoacetate [peroxisome]

675. HMR_5016
   (R)-3-hydroxybutanoate [cytosol] + H+ [cytosol] -> (R)-3-hydroxybutanoate [mitochondria] + H+ [mitochondria]
   Genes: SLC16A1
   Evidence: PMID 12739169, 18305372

676. HMR_5015
   (R)-3-hydroxybutanoate [mitochondria] + H+ [inner mitochondria] -> (R)-3-hydroxybutanoate [cytosol] + H+ [mitochondria]

677. HMR_8075
   2-hydroxybutyrate [extracellular] + H+ [extracellular] -> 2-hydroxybutyrate [cytosol] + H+ [cytosol]
   Genes: SLC16A7 or SLC16A3 or SLC16A1

678. HMR_7685
   hydroxide [extracellular] + THF [cytosol] <-> hydroxide [cytosol] + THF [extracellular]
   Genes: SLC19A1
   Evidence: PMID 9602167

679. HMR_7686
   hydroxide [cytosol] + thiamin-P [extracellular] <-> hydroxide [extracellular] + thiamin-P [cytosol]
   Genes: SLC19A1
   Evidence: PMID 9602167

680. HMR_7687
   3 hydroxide [extracellular] + thiamin-PPP [cytosol] -> 3 hydroxide [cytosol] + thiamin-PPP [extracellular]
   Genes: SLC19A1
   Evidence: PMID 9602167

681. Hydroxyprogesterone Transport, Antiport
   20alpha-hydroxy-4-pregnen-3-one [extracellular] + hydroxide [cytosol] <-> 20alpha-hydroxy-4-pregnen-3-one [cytosol] + hydroxide [extracellular]
   Genes: SLC19A1
   Evidence: PMID 17687501

682. HMR_7977
   20alpha-hydroxy-4-pregnen-3-one [cytosol] <-> 20alpha-hydroxy-4-pregnen-3-one [extracellular]

683. Hydroxyprogesterone Transport, Active
   20alpha-hydroxy-4-pregnen-3-one [extracellular] + ATP [cytosol] + H2O [cytosol] + Na+ [extracellular] -> 20alpha-hydroxy-4-pregnen-3-one [cytosol] + ADP [cytosol] + H+ [cytosol] + Na+ [cytosol] + Pi [cytosol]
   Evidence: PMID 14980004

684. Transport of Trans-4-Coumarate, Extracellular
   4-coumarate [cytosol] + hydroxide [extracellular] <-> hydroxide [cytosol] + 4-coumarate [extracellular]
   Genes: SLC22A11
   Evidence: PMID 21538853, 17229912

685. Transport by Rfc into Extracellular Space
   hydroxide [cytosol] + 5,10-methylene-THF [extracellular] <-> 5,10-methylene-THF [cytosol] + hydroxide [extracellular]
   Genes: SLC19A1
   Evidence: PMID 12852262

686. HMR_3950
   5,10-methylene-THF [cytosol] <-> 5,10-methylene-THF [mitochondria]

687. Transport by ABCa11 into Extracellular Space
   5,10-methylene-THF [cytosol] + ATP [cytosol] + H2O [cytosol] -> ADP [cytosol] + H+ [cytosol] + Pi [cytosol] + 5,10-methylene-THF [extracellular]
   Genes: ABCB4 or ABCC2 or ABCC1 or ABCC5 or ABCG2 or ABCC11 or ABCC4
   Evidence: PMID 21568705

688. Transport by Pcet into Extracellular Space
   H+ [extracellular] + 5,10-methylene-THF [extracellular] -> 5,10-methylene-THF [cytosol] + H+ [cytosol]
   Genes: SLC46A1
   Evidence: PMID 24653705, 23609145

689. Transport by Folr into Extracellular Space, EC 3.6.3.44
   5,10-methylene-THF [extracellular] -> 5,10-methylene-THF [cytosol]
   Genes: FOLR1 or FOLR3 or FOLR2
   Evidence: PMID 21568705

690. Thiamine Monophosphate Transport in via Anion Antiport
   H2O [cytosol] + thiamin-P [extracellular] <-> H2O [extracellular] + thiamin-P [cytosol]
   Genes: SLC19A1
   Evidence: PMID 10542220, 14770311

691. Thiamine Monophosphate Transport, Mitochondrial
   H2O [mitochondria] + thiamin-P [cytosol] <-> H2O [cytosol] + thiamin-P [mitochondria]
   Evidence: PMID 12014993, 9755848

692. Thiamine Monophosphate Transport (Passive - Red Blood Cell)
   thiamin-P [extracellular] <-> thiamin-P [cytosol]
   Evidence: PMID 21749716

693. Tetrahydrofolate Transport via Anion Antiport
   H2O [cytosol] + THF [extracellular] <-> H2O [extracellular] + THF [cytosol]
   Genes: SLC19A1
   Evidence: PMID 11375437, 14770311

694. HMR_3952
   THF [cytosol] <-> THF [mitochondria]

695. HMR_8134
   THF [cytosol] <-> THF [lysosome]

696. HMR_6524
   chloride [extracellular] + Na+ [extracellular] -> chloride [cytosol] + Na+ [cytosol]
   Genes: SLC12A3

697. HMR_6526
   2 chloride [extracellular] + Na+ [extracellular] + NH4+ [extracellular] -> 2 chloride [cytosol] + Na+ [cytosol] + NH4+ [cytosol]
   Genes: SLC12A2 or SLC12A1

698. HMR_6527
   chloride [extracellular] + NH4+ [extracellular] -> chloride [cytosol] + NH4+ [cytosol]
   Genes: SLC12A7 or SLC12A4 or SLC12A6

699. HMR_8671
   chloride [extracellular] + 2 iodide [cytosol] -> chloride [cytosol] + 2 iodide [extracellular]
   Genes: SLC26A4

700. HMR 6989
   iodide [extracellular] + Na+ [extracellular] -> iodide [cytosol] + Na+ [cytosol]
   Genes: SLC5A5

701. HMR_7739
   iodide [cytosol] -> iodide [extracellular]
   Genes: SLC5A8

702. HMR_8924
   iodide [extracellular] + 2 Na+ [extracellular] -> iodide [cytosol] + 2 Na+ [cytosol]
   Genes: SLC5A5

703. HMR_6990
   iodide [cytosol] <-> iodide [endoplasmic reticulum]

704. HMR_9591
   alanine [extracellular] + chloride [extracellular] + 2 Na+ [extracellular] -> alanine [cytosol] + chloride [cytosol] + 2 Na+ [cytosol]
   Genes: SLC6A9 or SLC6A14

705. HMR_5458
   alanine [cytosol] + glycine [extracellular] <-> alanine [extracellular] + glycine [cytosol]
   Genes: SLC7A5 or SLC7A10 or SLC3A2
   Evidence: PMID 14770309, 14770310

706. HMR_5077
   alanine [extracellular] -> alanine [cytosol]
   Genes: (SLC7A8 and SLC3A2) or SLC7A2 or SLC7A5 or SLC36A1 or SLC7A10 or SLC7A1 or SLC43A1 or SLC7A7 or SLC7A3 or SLC43A2
   Evidence: PMID 12930836, 16288981, 911815, 10049700, 10574970, 11389679, 11557028, 11564694, 12824232, 14574404

707. HMR_5473
   alanine [cytosol] + glutamine [extracellular] <-> alanine [extracellular] + glutamine [cytosol]
   Genes: SLC7A5 or SLC7A10 or SLC3A2
   Evidence: PMID 14770309, 14770310

708. HMR_5305
   alanine [extracellular] + Na+ [extracellular] -> alanine [cytosol] + Na+ [cytosol]
   Genes: SLC7A2 or SLC6A15 or SLC1A5 or SLC38A1 or SLC1A4 or SLC38A2 or SLC38A4 or SLC7A1 or SLC7A3 or SLC6A19 or SLC6A14
   Evidence: PMID 12845534, 10823827, 11452978, 15632147

709. HMR_5474
   alanine [cytosol] + serine [extracellular] <-> alanine [extracellular] + serine [cytosol]
   Genes: SLC7A5
   Evidence: PMID 14770309, 14770310

710. HMR_5307
   alanine [extracellular] + H+ [cytosol] + 2 Na+ [extracellular] -> alanine [cytosol] + H+ [extracellular] + 2 Na+ [cytosol]
   Genes: SLC38A5 or SLC38A3

711. HMR_5475
   alanine [cytosol] + methionine [extracellular] <-> alanine [extracellular] + methionine [cytosol]
   Genes: SLC7A5
   Evidence: PMID 14770309, 14770310

712. HMR_5476
   alanine [cytosol] + tryptophan [extracellular] <-> alanine [extracellular] + tryptophan [cytosol]
   Genes: SLC7A5
   Evidence: PMID 14770309, 14770310

713. HMR_5477
   alanine [cytosol] + phenylalanine [extracellular] <-> alanine [extracellular] + phenylalanine [cytosol]
   Genes: SLC7A5
   Evidence: PMID 14770309, 14770310

714. HMR_5478
   alanine [cytosol] + tyrosine [extracellular] <-> alanine [extracellular] + tyrosine [cytosol]
   Genes: SLC7A5
   Evidence: PMID 14770309, 14770310

715. HMR_5479
   alanine [cytosol] + cysteine [extracellular] <-> alanine [extracellular] + cysteine [cytosol]
   Genes: SLC7A5
   Evidence: PMID 14770309, 14770310

716. HMR_5480
   alanine [cytosol] + leucine [extracellular] <-> alanine [extracellular] + leucine [cytosol]
   Genes: SLC7A5
   Evidence: PMID 14770309, 14770310

717. HMR_5481
   alanine [cytosol] + proline [extracellular] <-> alanine [extracellular] + proline [cytosol]
   Genes: SLC7A5
   Evidence: PMID 14770309, 14770310

718. HMR_5482
   alanine [cytosol] + asparagine [extracellular] <-> alanine [extracellular] + asparagine [cytosol]
   Genes: SLC7A5
   Evidence: PMID 14770309, 14770310

719. HMR_5483
   alanine [cytosol] + valine [extracellular] <-> alanine [extracellular] + valine [cytosol]
   Genes: SLC7A5
   Evidence: PMID 14770309, 14770310

720. HMR_5484
   alanine [cytosol] + threonine [extracellular] <-> alanine [extracellular] + threonine [cytosol]
   Genes: SLC7A5
   Evidence: PMID 14770309, 14770310

721. HMR_5485
   alanine [cytosol] + homoserine [extracellular] <-> alanine [extracellular] + homoserine [cytosol]
   Genes: SLC7A5
   Evidence: PMID 14770309, 14770310

722. HMR_5486
   alanine [cytosol] + isoleucine [extracellular] <-> alanine [extracellular] + isoleucine [cytosol]
   Genes: SLC7A5
   Evidence: PMID 14770309, 14770310

723. HMR_5602
   alanine [extracellular] + glycine [cytosol] + Na+ [extracellular] -> alanine [cytosol] + glycine [extracellular] + Na+ [cytosol]
   Genes: SLC7A6 or SLC7A5
   Evidence: PMID 14770309, 14770310

724. HMR_5587
   alanine [cytosol] + glycine [extracellular] + Na+ [extracellular] -> alanine [extracellular] + glycine [cytosol] + Na+ [cytosol]
   Genes: SLC7A6 or SLC7A5
   Evidence: PMID 14770309, 14770310

725. HMR_5603
   alanine [extracellular] + glutamine [cytosol] + Na+ [extracellular] -> alanine [cytosol] + glutamine [extracellular] + Na+ [cytosol]
   Genes: SLC7A6 or SLC1A5
   Evidence: PMID 14770309, 14770310

726. HMR_5618
   alanine [cytosol] + glutamine [extracellular] + Na+ [extracellular] -> alanine [extracellular] + glutamine [cytosol] + Na+ [cytosol]
   Genes: SLC7A6 or SLC1A5
   Evidence: PMID 14770309, 14770310

727. HMR_5604
   alanine [extracellular] + Na+ [extracellular] + serine [cytosol] -> alanine [cytosol] + Na+ [cytosol] + serine [extracellular]
   Genes: SLC7A6 or SLC1A5 or SLC1A4
   Evidence: PMID 14770309, 14770310

728. HMR_5633
   alanine [cytosol] + Na+ [extracellular] + serine [extracellular] -> alanine [extracellular] + Na+ [cytosol] + serine [cytosol]
   Genes: SLC7A6 or SLC1A5 or SLC1A4
   Evidence: PMID 14770309, 14770310

729. HMR_5605
   alanine [extracellular] + methionine [cytosol] + Na+ [extracellular] -> alanine [cytosol] + methionine [extracellular] + Na+ [cytosol]
   Genes: SLC7A6 or SLC7A5
   Evidence: PMID 14770309, 14770310

730. HMR_5648
   alanine [cytosol] + methionine [extracellular] + Na+ [extracellular] -> alanine [extracellular] + methionine [cytosol] + Na+ [cytosol]
   Genes: SLC7A6 or SLC7A5
   Evidence: PMID 14770309, 14770310

731. HMR_5606
   alanine [extracellular] + Na+ [extracellular] + tryptophan [cytosol] -> alanine [cytosol] + Na+ [cytosol] + tryptophan [extracellular]
   Genes: SLC7A6 or SLC7A5
   Evidence: PMID 14770309, 14770310

732. HMR_5663
   alanine [cytosol] + Na+ [extracellular] + tryptophan [extracellular] -> alanine [extracellular] + Na+ [cytosol] + tryptophan [cytosol]
   Genes: SLC7A6 or SLC7A5
   Evidence: PMID 14770309, 14770310

733. HMR_5607
   alanine [extracellular] + Na+ [extracellular] + phenylalanine [cytosol] -> alanine [cytosol] + Na+ [cytosol] + phenylalanine [extracellular]
   Genes: SLC7A6 or SLC7A5
   Evidence: PMID 14770309, 14770310

734. HMR_5678
   alanine [cytosol] + Na+ [extracellular] + phenylalanine [extracellular] -> alanine [extracellular] + Na+ [cytosol] + phenylalanine [cytosol]
   Genes: SLC7A6
   Evidence: PMID 14770309, 14770310

735. HMR_5608
   alanine [extracellular] + Na+ [extracellular] + tyrosine [cytosol] -> alanine [cytosol] + Na+ [cytosol] + tyrosine [extracellular]
   Genes: SLC7A6 or SLC7A5
   Evidence: PMID 14770309, 14770310

736. HMR_5693
   alanine [cytosol] + Na+ [extracellular] + tyrosine [extracellular] -> alanine [extracellular] + Na+ [cytosol] + tyrosine [cytosol]
   Genes: SLC7A6
   Evidence: PMID 14770309, 14770310

737. HMR_5609
   alanine [extracellular] + cysteine [cytosol] + Na+ [extracellular] -> alanine [cytosol] + cysteine [extracellular] + Na+ [cytosol]
   Genes: SLC7A6 or SLC1A5 or SLC1A4
   Evidence: PMID 14770309, 14770310

738. HMR_5708
   alanine [cytosol] + cysteine [extracellular] + Na+ [extracellular] -> alanine [extracellular] + cysteine [cytosol] + Na+ [cytosol]
   Genes: SLC7A6 or SLC1A5 or SLC1A4
   Evidence: PMID 14770309, 14770310

739. HMR_5610
   alanine [extracellular] + leucine [cytosol] + Na+ [extracellular] -> alanine [cytosol] + leucine [extracellular] + Na+ [cytosol]
   Genes: SLC7A6 or SLC7A5
   Evidence: PMID 14770309, 14770310

740. HMR_5723
   alanine [cytosol] + leucine [extracellular] + Na+ [extracellular] -> alanine [extracellular] + leucine [cytosol] + Na+ [cytosol]
   Genes: SLC7A6
   Evidence: PMID 14770309, 14770310

741. HMR_5611
   alanine [extracellular] + Na+ [extracellular] + proline [cytosol] -> alanine [cytosol] + Na+ [cytosol] + proline [extracellular]
   Genes: SLC7A6 or SLC7A5
   Evidence: PMID 14770309, 14770310

742. HMR_5738
   alanine [cytosol] + Na+ [extracellular] + proline [extracellular] -> alanine [extracellular] + Na+ [cytosol] + proline [cytosol]
   Genes: SLC7A6
   Evidence: PMID 14770309, 14770310

743. HMR_5612
   alanine [extracellular] + asparagine [cytosol] + Na+ [extracellular] -> alanine [cytosol] + asparagine [extracellular] + Na+ [cytosol]
   Genes: SLC7A6 or SLC1A5
   Evidence: PMID 14770309, 14770310

744. HMR_5753
   alanine [cytosol] + asparagine [extracellular] + Na+ [extracellular] -> alanine [extracellular] + asparagine [cytosol] + Na+ [cytosol]
   Genes: SLC7A6 or SLC1A5
   Evidence: PMID 14770309, 14770310

745. HMR_5613
   alanine [extracellular] + Na+ [extracellular] + valine [cytosol] -> alanine [cytosol] + Na+ [cytosol] + valine [extracellular]
   Genes: SLC7A6 or SLC7A5
   Evidence: PMID 14770309, 14770310

746. HMR_5768
   alanine [cytosol] + Na+ [extracellular] + valine [extracellular] -> alanine [extracellular] + Na+ [cytosol] + valine [cytosol]
   Genes: SLC7A6
   Evidence: PMID 14770309, 14770310

747. HMR_5614
   alanine [extracellular] + Na+ [extracellular] + threonine [cytosol] -> alanine [cytosol] + Na+ [cytosol] + threonine [extracellular]
   Genes: SLC7A6 or SLC1A5 or SLC1A4
   Evidence: PMID 14770309, 14770310

748. HMR_5783
   alanine [cytosol] + Na+ [extracellular] + threonine [extracellular] -> alanine [extracellular] + Na+ [cytosol] + threonine [cytosol]
   Genes: SLC7A6 or SLC1A5 or SLC1A4
   Evidence: PMID 14770309, 14770310

749. HMR_5615
   alanine [extracellular] + homoserine [cytosol] + Na+ [extracellular] -> alanine [cytosol] + homoserine [extracellular] + Na+ [cytosol]
   Genes: SLC7A6 or SLC7A5
   Evidence: PMID 14770309, 14770310

750. HMR_5798
   alanine [cytosol] + homoserine [extracellular] + Na+ [extracellular] -> alanine [extracellular] + homoserine [cytosol] + Na+ [cytosol]
   Genes: SLC7A6
   Evidence: PMID 14770309, 14770310

751. HMR_5616
   alanine [extracellular] + isoleucine [cytosol] + Na+ [extracellular] -> alanine [cytosol] + isoleucine [extracellular] + Na+ [cytosol]
   Genes: SLC7A6 or SLC7A5
   Evidence: PMID 14770309, 14770310

752. HMR_5813
   alanine [cytosol] + isoleucine [extracellular] + Na+ [extracellular] -> alanine [extracellular] + isoleucine [cytosol] + Na+ [cytosol]
   Genes: SLC7A6
   Evidence: PMID 14770309, 14770310

753. HMR_5832
   alanine [extracellular] + lysine [cytosol] + Na+ [extracellular] -> alanine [cytosol] + lysine [extracellular] + Na+ [cytosol]
   Genes: SLC7A6
   Evidence: PMID 14770309, 14770310

754. HMR_5908
   alanine [cytosol] + lysine [extracellular] -> alanine [extracellular] + lysine [cytosol]
   Genes: SLC7A9 and SLC7A6 and SLC3A1
   Evidence: PMID 14770309, 14770310

755. HMR_5833
   alanine [extracellular] + arginine [cytosol] + Na+ [extracellular] -> alanine [cytosol] + arginine [extracellular] + Na+ [cytosol]
   Genes: SLC7A6
   Evidence: PMID 14770309, 14770310

756. HMR_5924
   alanine [cytosol] + arginine [extracellular] -> alanine [extracellular] + arginine [cytosol]
   Genes: SLC7A9 and SLC7A6 and SLC3A1
   Evidence: PMID 14770309, 14770310

757. HMR_5834
   alanine [extracellular] + Na+ [extracellular] + ornithine [cytosol] -> alanine [cytosol] + Na+ [cytosol] + ornithine [extracellular]
   Genes: SLC7A6
   Evidence: PMID 14770309, 14770310

758. HMR_5940
   alanine [cytosol] + ornithine [extracellular] -> alanine [extracellular] + ornithine [cytosol]
   Genes: SLC7A9 and SLC7A6 and SLC3A1
   Evidence: PMID 14770309, 14770310

759. HMR_5835
   alanine [extracellular] + histidine [cytosol] + Na+ [extracellular] -> alanine [cytosol] + histidine [extracellular] + Na+ [cytosol]
   Genes: SLC7A6
   Evidence: PMID 14770309, 14770310

760. HMR_5956
   alanine [cytosol] + histidine [extracellular] -> alanine [extracellular] + histidine [cytosol]
   Genes: SLC7A9 and SLC7A6 and SLC3A1
   Evidence: PMID 14770309, 14770310

761. HMR_5836
   alanine [extracellular] + citrulline [cytosol] + Na+ [extracellular] -> alanine [cytosol] + citrulline [extracellular] + Na+ [cytosol]
   Genes: SLC7A6
   Evidence: PMID 14770309, 14770310

762. HMR_5972
   alanine [cytosol] + citrulline [extracellular] -> alanine [extracellular] + citrulline [cytosol]
   Genes: SLC7A9 and SLC7A6 and SLC3A1
   Evidence: PMID 14770309, 14770310

763. HMR_6372
   alanine [extracellular] + H+ [extracellular] -> alanine [cytosol] + H+ [cytosol]
   Genes: SLC36A1 or SLC36A4 or SLC36A3 or SLC36A2
   Evidence: PMID 12748860

764. HMR_5113
   alanine [cytosol] -> alanine [mitochondria]
   Genes: SFXN1
   Evidence: PMID 30442778

765. HMR 4790
   alanine [cytosol] <-> alanine [peroxisome]

766. L-Alanine Reversible Transport via Proton Symport, Lysosomal
   alanine [lysosome] + H+ [lysosome] <-> alanine [cytosol] + H+ [cytosol]
   Genes: SLC36A1
   Evidence: PMID 11390972, 11959859

767. Hydrolysis of Alanylalanine
   H2O + D-Alanyl-D-Alanine <-> 2 alanine  (cytosol)
   Genes: CNDP2 or CNDP1
   Evidence: PMID 6993048, 4919261, 20178671, 12473676

768. Transport of L-Cystine in Exchange of L-Alanine by B0, +At Transporter
   alanine [cytosol] + cystine [extracellular] -> alanine [extracellular] + cystine [cytosol]
   Genes: SLC7A9 and SLC3A1
   Evidence: PMID 10958334, 19184091, 18195088, 11546643

769. HMR 9605
   alanine [extracellular] + H+ [cytosol] + Na+ [extracellular] -> alanine [cytosol] + H+ [extracellular] + Na+ [cytosol]
   Genes: SLC38A5

770. Transport of Alanine by Y+Lat1 Or Y+Lat2 with Symporter of H
   alanine [extracellular] + arginine [cytosol] + H+ [extracellular] -> alanine [cytosol] + arginine [extracellular] + H+ [cytosol]
   Genes: (SLC7A6 and SLC3A2) or (SLC7A7 and SLC3A2)
   Evidence: PMID 11546643, 18195088

771. HMR_5068
   arginine [extracellular] -> arginine [cytosol]
   Genes: SLC7A2 or SLC38A4 or SLC7A1 or SLC7A3
   Evidence: PMID 17466261, 7718542, 10049700, 10072483, 10391915, 10574970, 11004451, 11311135, 11389679, 11557028, 11564694, 11742812, 11827462, 12117417, 12824232, 14574404, 14770310, 7690540, 9751058, 9759917, 12883891, 16288981, 1904693, 4424190, 6432599, 9868191, 15465786, 16082501

772. HMR_5578
   arginine [cytosol] + lysine [extracellular] <-> arginine [extracellular] + lysine [cytosol]
   Genes: SLC7A6 or SLC7A5 or SLC3A2
   Evidence: PMID 14770309, 14770310

773. HMR_5582
   arginine [cytosol] + ornithine [extracellular] <-> arginine [extracellular] + ornithine [cytosol]
   Genes: SLC7A6 or SLC7A5
   Evidence: PMID 14770309, 14770310

774. HMR_5583
   arginine [cytosol] + histidine [extracellular] <-> arginine [extracellular] + histidine [cytosol]
   Genes: SLC7A6 or SLC7A5
   Evidence: PMID 14770309, 14770310

775. HMR_5584
   arginine [cytosol] + citrulline [extracellular] <-> arginine [extracellular] + citrulline [cytosol]
   Genes: SLC7A6 or SLC7A5
   Evidence: PMID 14770309, 14770310

776. HMR_5923
   arginine [extracellular] + glycine [cytosol] -> arginine [cytosol] + glycine [extracellular]
   Genes: SLC7A9 and SLC7A6 and SLC3A1
   Evidence: PMID 14770309, 14770310

777. HMR_5828
   arginine [cytosol] + glycine [extracellular] + Na+ [extracellular] -> arginine [extracellular] + glycine [cytosol] + Na+ [cytosol]
   Genes: SLC7A6
   Evidence: PMID 14770309, 14770310

778. HMR_5925
   arginine [extracellular] + glutamine [cytosol] -> arginine [cytosol] + glutamine [extracellular]
   Genes: SLC7A9 and SLC7A6 and SLC3A1
   Evidence: PMID 14770309, 14770310

779. HMR_5838
   arginine [cytosol] + glutamine [extracellular] + Na+ [extracellular] -> arginine [extracellular] + glutamine [cytosol] + Na+ [cytosol]
   Genes: SLC7A6
   Evidence: PMID 14770309, 14770310

780. HMR_5926
   arginine [extracellular] + serine [cytosol] -> arginine [cytosol] + serine [extracellular]
   Genes: SLC7A9 and SLC7A6 and SLC3A1
   Evidence: PMID 14770309, 14770310

781. HMR_5843
   arginine [cytosol] + Na+ [extracellular] + serine [extracellular] -> arginine [extracellular] + Na+ [cytosol] + serine [cytosol]
   Genes: SLC7A6
   Evidence: PMID 14770309, 14770310

782. HMR_5927
   arginine [extracellular] + methionine [cytosol] -> arginine [cytosol] + methionine [extracellular]
   Genes: SLC7A9 and SLC7A6 and SLC3A1
   Evidence: PMID 14770309, 14770310

783. HMR_5848
   arginine [cytosol] + methionine [extracellular] + Na+ [extracellular] -> arginine [extracellular] + methionine [cytosol] + Na+ [cytosol]
   Genes: SLC7A6
   Evidence: PMID 14770309, 14770310

784. HMR_5928
   arginine [extracellular] + tryptophan [cytosol] -> arginine [cytosol] + tryptophan [extracellular]
   Genes: SLC7A9 and SLC7A6 and SLC3A1
   Evidence: PMID 14770309, 14770310

785. HMR_5853
   arginine [cytosol] + Na+ [extracellular] + tryptophan [extracellular] -> arginine [extracellular] + Na+ [cytosol] + tryptophan [cytosol]
   Genes: SLC7A6
   Evidence: PMID 14770309, 14770310

786. HMR_5929
   arginine [extracellular] + phenylalanine [cytosol] -> arginine [cytosol] + phenylalanine [extracellular]
   Genes: SLC7A9 and SLC7A6 and SLC3A1
   Evidence: PMID 14770309, 14770310

787. HMR_5858
   arginine [cytosol] + Na+ [extracellular] + phenylalanine [extracellular] -> arginine [extracellular] + Na+ [cytosol] + phenylalanine [cytosol]
   Genes: SLC7A6
   Evidence: PMID 14770309, 14770310

788. HMR_5930
   arginine [extracellular] + tyrosine [cytosol] -> arginine [cytosol] + tyrosine [extracellular]
   Genes: SLC7A9 and SLC7A6 and SLC3A1
   Evidence: PMID 14770309, 14770310

789. HMR_5863
   arginine [cytosol] + Na+ [extracellular] + tyrosine [extracellular] -> arginine [extracellular] + Na+ [cytosol] + tyrosine [cytosol]
   Genes: SLC7A6
   Evidence: PMID 14770309, 14770310

790. HMR_5931
   arginine [extracellular] + cysteine [cytosol] -> arginine [cytosol] + cysteine [extracellular]
   Genes: SLC7A9 and SLC7A6 and SLC3A1
   Evidence: PMID 14770309, 14770310

791. HMR_5868
   arginine [cytosol] + cysteine [extracellular] + Na+ [extracellular] -> arginine [extracellular] + cysteine [cytosol] + Na+ [cytosol]
   Genes: SLC7A6
   Evidence: PMID 14770309, 14770310

792. HMR_5932
   arginine [extracellular] + leucine [cytosol] -> arginine [cytosol] + leucine [extracellular]
   Genes: SLC7A9 and SLC7A6 and SLC3A1
   Evidence: PMID 14770309, 14770310

793. HMR_5873
   arginine [cytosol] + leucine [extracellular] + Na+ [extracellular] -> arginine [extracellular] + leucine [cytosol] + Na+ [cytosol]
   Genes: SLC7A6 or SLC7A7 or SLC3A2
   Evidence: PMID 14770309, 14770310

794. HMR_5933
   arginine [extracellular] + proline [cytosol] -> arginine [cytosol] + proline [extracellular]
   Genes: SLC7A9 and SLC7A6 and SLC3A1
   Evidence: PMID 14770309, 14770310

795. HMR_5878
   arginine [cytosol] + Na+ [extracellular] + proline [extracellular] -> arginine [extracellular] + Na+ [cytosol] + proline [cytosol]
   Genes: SLC7A6
   Evidence: PMID 14770309, 14770310

796. HMR_5934
   arginine [extracellular] + asparagine [cytosol] -> arginine [cytosol] + asparagine [extracellular]
   Genes: SLC7A9 and SLC7A6 and SLC3A1
   Evidence: PMID 14770309, 14770310

797. HMR_5883
   arginine [cytosol] + asparagine [extracellular] + Na+ [extracellular] -> arginine [extracellular] + asparagine [cytosol] + Na+ [cytosol]
   Genes: SLC7A6
   Evidence: PMID 14770309, 14770310

798. HMR_5935
   arginine [extracellular] + valine [cytosol] -> arginine [cytosol] + valine [extracellular]
   Genes: SLC7A9 and SLC7A6 and SLC3A1
   Evidence: PMID 14770309, 14770310

799. HMR_5888
   arginine [cytosol] + Na+ [extracellular] + valine [extracellular] -> arginine [extracellular] + Na+ [cytosol] + valine [cytosol]
   Genes: SLC7A6
   Evidence: PMID 14770309, 14770310

800. HMR_5936
   arginine [extracellular] + threonine [cytosol] -> arginine [cytosol] + threonine [extracellular]
   Genes: SLC7A9 and SLC7A6 and SLC3A1
   Evidence: PMID 14770309, 14770310

801. HMR_5893
   arginine [cytosol] + Na+ [extracellular] + threonine [extracellular] -> arginine [extracellular] + Na+ [cytosol] + threonine [cytosol]
   Genes: SLC7A6
   Evidence: PMID 14770309, 14770310

802. HMR_5937
   arginine [extracellular] + homoserine [cytosol] -> arginine [cytosol] + homoserine [extracellular]
   Genes: SLC7A9 and SLC7A6 and SLC3A1
   Evidence: PMID 14770309, 14770310

803. HMR_5898
   arginine [cytosol] + homoserine [extracellular] + Na+ [extracellular] -> arginine [extracellular] + homoserine [cytosol] + Na+ [cytosol]
   Genes: SLC7A6
   Evidence: PMID 14770309, 14770310

804. HMR_5938
   arginine [extracellular] + isoleucine [cytosol] -> arginine [cytosol] + isoleucine [extracellular]
   Genes: SLC7A9 and SLC7A6 and SLC3A1
   Evidence: PMID 14770309, 14770310

805. HMR_5903
   arginine [cytosol] + isoleucine [extracellular] + Na+ [extracellular] -> arginine [extracellular] + isoleucine [cytosol] + Na+ [cytosol]
   Genes: SLC7A6
   Evidence: PMID 14770309, 14770310

806. HMR_8629
   arginine [extracellular] + Na+ [extracellular] -> arginine [cytosol] + Na+ [cytosol]
   Genes: SLC6A14

807. HMR_6299
   arginine [cytosol] + lysine [mitochondria] + H+ [inner mitochondria] -> arginine [mitochondria] + H+ [mitochondria] + lysine [cytosol]
   Genes: SLC25A2
   Evidence: PMID 14598172

808. HMR_6300
   arginine [mitochondria] + lysine [cytosol] + H+ [inner mitochondria] -> arginine [cytosol] + H+ [mitochondria] + lysine [mitochondria]
   Genes: SLC25A2
   Evidence: PMID 14598172

809. HMR_6308
   arginine [cytosol] + ornithine [mitochondria] + H+ [inner mitochondria] -> arginine [mitochondria] + H+ [mitochondria] + ornithine [cytosol]
   Genes: SLC25A15 or SLC25A2
   Evidence: PMID 14598172

810. HMR_6307
   arginine [mitochondria] + ornithine [cytosol] + H+ [inner mitochondria] -> arginine [cytosol] + H+ [mitochondria] + ornithine [mitochondria]
   Genes: SLC25A15 or SLC25A2
   Evidence: PMID 14598172

811. HMR_6310
   arginine [cytosol] + histidine [mitochondria] + H+ [inner mitochondria] -> arginine [mitochondria] + H+ [mitochondria] + histidine [cytosol]
   Genes: SLC25A2
   Evidence: PMID 14598172

812. HMR_6309
   arginine [mitochondria] + H+ [cytosol] + histidine [cytosol] -> arginine [cytosol] + H+ [mitochondria] + histidine [mitochondria]
   Genes: SLC25A2
   Evidence: PMID 14598172

813. HMR_6312
   arginine [cytosol] + citrulline [mitochondria] + H+ [inner mitochondria] -> arginine [mitochondria] + citrulline [cytosol] + H+ [mitochondria]
   Genes: SLC25A2
   Evidence: PMID 14598172

814. HMR_6311
   arginine [mitochondria] + citrulline [cytosol] + H+ [cytosol] -> arginine [cytosol] + citrulline [mitochondria] + H+ [mitochondria]
   Genes: SLC25A2
   Evidence: PMID 14598172

815. HMR_6323
   arginine [cytosol] + H+ [inner mitochondria] -> arginine [mitochondria] + H+ [mitochondria]
   Genes: SLC25A15 or SLC25A2
   Evidence: PMID 14598172, 18406340

816. HMR_6324
   arginine [mitochondria] + H+ [cytosol] -> arginine [cytosol] + H+ [mitochondria]
   Genes: SLC25A15 or SLC25A2
   Evidence: PMID 14598172, 8132483

817. Arginine Mitochondrial Transport via Ornithine Carrier, EC 4.3.2.1
   arginine [cytosol] + H+ [mitochondria] <-> arginine [mitochondria] + H+ [cytosol]
   Genes: SLC25A15 or SLC25A2
   Evidence: PMID 14598172

818. Transport of Glutamine by Y+Lat1 Or Y+Lat2 with Symporter of H
   arginine [cytosol] + glutamine [extracellular] + H+ [extracellular] -> arginine [extracellular] + glutamine [cytosol] + H+ [cytosol]
   Genes: (SLC7A6 and SLC3A2) or (SLC7A7 and SLC3A2)
   Evidence: PMID 11546643, 18195088

819. HMR_9592
   arginine [extracellular] + chloride [extracellular] + 2 Na+ [extracellular] -> arginine [cytosol] + chloride [cytosol] + 2 Na+ [cytosol]
   Genes: SLC6A9 or SLC6A14

820. Transport of L-Histidine by Y+Lat1 Or Y+Lat2 Transporters
   arginine [cytosol] + histidine [extracellular] + Na+ [extracellular] -> arginine [extracellular] + histidine [cytosol] + Na+ [cytosol]
   Genes: (SLC7A6 and SLC3A2) or (SLC7A7 and SLC3A2)
   Evidence: PMID 11546643, 18195088

821. Arginine Transport by B0At3
   arginine [extracellular] + chloride [extracellular] + Na+ [extracellular] -> arginine [cytosol] + chloride [cytosol] + Na+ [cytosol]
   Genes: CLTRN and SLC6A18

822. Transport of Histidine by Y+Lat1 Or Y+Lat2 with Symporter of H
   arginine [cytosol] + H+ [extracellular] + histidine [extracellular] -> arginine [extracellular] + H+ [cytosol] + histidine [cytosol]
   Genes: (SLC7A6 and SLC3A2) or (SLC7A7 and SLC3A2)
   Evidence: PMID 11546643, 18195088

823. Putrescine Export via Putrescine/Arginine Exchanger, EC 3.6.3.44
   arginine [extracellular] + putrescine [cytosol] -> arginine [cytosol] + putrescine [extracellular]
   Genes: SLC7A7 and SLC3A2

824. Transport of Leucine by Y+Lat1 Or Y+Lat2 with Symporter of H
   arginine [cytosol] + H+ [extracellular] + leucine [extracellular] -> arginine [extracellular] + H+ [cytosol] + leucine [cytosol]
   Genes: (SLC7A6 and SLC3A2) or (SLC7A7 and SLC3A2)
   Evidence: PMID 11546643, 18195088

825. Transport by Y+Lat-2 into Extracellular Space
   arginine [extracellular] + N1-acetylspermidine [cytosol] -> arginine [cytosol] + N1-acetylspermidine [extracellular]
   Genes: SLC7A6 and SLC3A2
   Evidence: PMID 18660501

826. Transport of Methionine by Y+Lat1 Or Y+Lat2 with Symporter of H
   arginine [cytosol] + H+ [extracellular] + methionine [extracellular] -> arginine [extracellular] + H+ [cytosol] + methionine [cytosol]
   Genes: (SLC7A6 and SLC3A2) or (SLC7A7 and SLC3A2)
   Evidence: PMID 11546643, 18195088

827. HMR_5073
   methionine [cytosol] -> methionine [extracellular]
   Genes: (SLC7A8 and SLC3A2) or SLC7A2 or SLC7A5 or SLC36A1 or SLC7A1 or SLC43A1 or SLC7A7 or SLC7A3 or SLC43A2
   Evidence: PMID 12930836, 16288981, 911815, 10049700, 10574970, 11389679, 11557028, 11564694, 12824232, 14574404

828. HMR_5324
   methionine [extracellular] + Na+ [extracellular] -> methionine [cytosol] + Na+ [cytosol]
   Genes: SLC6A15 or SLC38A1 or SLC38A2 or SLC38A4 or SLC6A19 or SLC22A5 or SLC6A14
   Evidence: PMID 12845534

829. HMR_5461
   glycine [cytosol] + methionine [extracellular] <-> glycine [extracellular] + methionine [cytosol]
   Genes: SLC7A5
   Evidence: PMID 14770309, 14770310

830. HMR_5076
   glycine [extracellular] -> glycine [cytosol]
   Genes: (SLC7A8 and SLC3A2) or SLC7A2 or SLC7A5 or SLC36A1 or SLC7A10 or SLC7A1 or SLC43A1 or SLC7A7 or SLC6A18 or SLC7A3 or SLC43A2
   Evidence: PMID 12930836, 16288981, 911815, 10049700, 10574970, 11389679, 11557028, 11564694, 12824232, 14574404

831. HMR_5459
   glutamine [cytosol] + glycine [extracellular] <-> glutamine [extracellular] + glycine [cytosol]
   Genes: SLC7A5
   Evidence: PMID 14770309, 14770310

832. HMR_5078
   glutamine [cytosol] <-> glutamine [extracellular]
   Genes: (SLC7A8 and SLC3A2) or SLC7A2 or SLC7A5 or SLC36A1 or SLC7A1 or SLC43A1 or SLC7A7 or SLC7A3 or SLC43A2
   Evidence: PMID 12930836, 16288981, 911815, 10049700, 10574970, 11389679, 11557028, 11564694, 12824232, 14574404

833. HMR_5308
   glutamine [extracellular] + Na+ [extracellular] -> glutamine [cytosol] + Na+ [cytosol]
   Genes: SLC6A15 or SLC1A5 or SLC38A1 or SLC38A2 or SLC38A4 or SLC6A19 or SLC6A14
   Evidence: PMID 12845534, 10823827, 11452978, 15632147

834. HMR_5487
   glutamine [cytosol] + serine [extracellular] <-> glutamine [extracellular] + serine [cytosol]
   Genes: SLC7A5 or SLC7A10 or SLC3A2
   Evidence: PMID 14770309, 14770310

835. HMR_5310
   glutamine [extracellular] + H+ [cytosol] + 2 Na+ [extracellular] -> glutamine [cytosol] + H+ [extracellular] + 2 Na+ [cytosol]
   Genes: SLC38A5 or SLC38A3

836. HMR_5488
   glutamine [cytosol] + methionine [extracellular] <-> glutamine [extracellular] + methionine [cytosol]
   Genes: SLC7A5
   Evidence: PMID 14770309, 14770310

837. HMR_5489
   glutamine [cytosol] + tryptophan [extracellular] <-> glutamine [extracellular] + tryptophan [cytosol]
   Genes: SLC7A5
   Evidence: PMID 14770309, 14770310

838. HMR_5490
   glutamine [cytosol] + phenylalanine [extracellular] <-> glutamine [extracellular] + phenylalanine [cytosol]
   Genes: SLC7A5
   Evidence: PMID 14770309, 14770310

839. HMR_5491
   glutamine [cytosol] + tyrosine [extracellular] <-> glutamine [extracellular] + tyrosine [cytosol]
   Genes: SLC7A5
   Evidence: PMID 14770309, 14770310

840. HMR_5492
   cysteine [cytosol] + glutamine [extracellular] <-> cysteine [extracellular] + glutamine [cytosol]
   Genes: (SLC7A10 and SLC3A2) or (SLC7A5 and SLC3A2)
   Evidence: PMID 14770309, 14770310

841. HMR_5084
   cysteine [extracellular] -> cysteine [cytosol]
   Genes: (SLC7A8 and SLC3A2) or SLC7A2 or SLC7A5 or SLC36A1 or SLC7A10 or SLC7A1 or SLC43A1 or SLC7A7 or SLC7A3 or SLC43A2
   Evidence: PMID 12930836, 16288981, 911815, 10049700, 10574970, 11389679, 11557028, 11564694, 12824232, 14574404

842. HMR_5465
   cysteine [cytosol] + glycine [extracellular] <-> cysteine [extracellular] + glycine [cytosol]
   Genes: (SLC7A8 and SLC3A2) or SLC7A5
   Evidence: PMID 14770309, 14770310

843. HMR_5504
   cysteine [cytosol] + serine [extracellular] <-> cysteine [extracellular] + serine [cytosol]
   Genes: SLC7A5
   Evidence: PMID 14770309, 14770310

844. HMR_5515
   cysteine [cytosol] + methionine [extracellular] <-> cysteine [extracellular] + methionine [cytosol]
   Genes: SLC7A5
   Evidence: PMID 14770309, 14770310

845. HMR_5525
   cysteine [cytosol] + tryptophan [extracellular] <-> cysteine [extracellular] + tryptophan [cytosol]
   Genes: SLC7A5
   Evidence: PMID 14770309, 14770310

846. HMR_5534
   cysteine [cytosol] + phenylalanine [extracellular] <-> cysteine [extracellular] + phenylalanine [cytosol]
   Genes: SLC7A5 or ABCA1
   Evidence: PMID 14770309, 14770310

847. HMR_5542
   cysteine [cytosol] + tyrosine [extracellular] <-> cysteine [extracellular] + tyrosine [cytosol]
   Genes: SLC7A5
   Evidence: PMID 14770309, 14770310

848. HMR_5550
   cysteine [extracellular] + leucine [cytosol] -> cysteine [cytosol] + leucine [extracellular]
   Genes: SLC7A9 and SLC3A1
   Evidence: PMID 14770309, 14770310

849. HMR_5551
   cysteine [cytosol] + proline [extracellular] <-> cysteine [extracellular] + proline [cytosol]
   Genes: SLC7A5
   Evidence: PMID 14770309, 14770310

850. HMR_5552
   asparagine [cytosol] + cysteine [extracellular] <-> asparagine [extracellular] + cysteine [cytosol]
   Genes: SLC7A5
   Evidence: PMID 14770309, 14770310

851. HMR_5088
   asparagine [extracellular] -> asparagine [cytosol]
   Genes: (SLC7A8 and SLC3A2) or SLC7A2 or SLC7A5 or SLC36A1 or SLC7A1 or SLC43A1 or SLC7A7 or SLC7A3 or SLC43A2
   Evidence: PMID 12930836, 16288981, 911815, 10049700, 10574970, 11389679, 11557028, 11564694, 12824232, 14574404

852. HMR_5468
   asparagine [cytosol] + glycine [extracellular] <-> asparagine [extracellular] + glycine [cytosol]
   Genes: SLC7A5
   Evidence: PMID 14770309, 14770310